halo_metacyc_kegg (Halo-GEM): Lysine biosynthesis
Organism: an organism that the file does not name
3 reactions and 2 genes.

reaction | equation | compartment | EC | gene rule | PMID
L-Homoserine:NAD+ oxidoreductase | L-homoserine + NAD+ <=> L-aspartate 4-semialdehyde + NADH + H+ | system | 1.1.1.3 | TD01GL000469 | -
2,3,4,5-tetrahydrodipicolinate:NAD+ 4-oxidoreductase | (S)-2,3,4,5-tetrahydrodipicolinate + NAD+ + H2O <=> (2S,4S)-4-Hydroxy-2,3,4,5-tetrahydrodipicolinate + NADH + H+ | system | 1.17.1.8 | TD01GL000345 | -
L-pyrrolysine synthase | (2R,3R)-3-Methylglutamyl-5-semialdehyde-N6-lysine <=> L-pyrrolysine + H2O | system | - | - | -